# Lipopolysaccharide biosynthesis - Enterobacteriaceae bacterium FGI 57
KEGG pathway ebf00540
Organism: Enterobacteriaceae bacterium FGI 57 (Prokaryotes > Bacteria > Enterobacteria > unclassified Enterobacteriaceae)
Genes are placed on KEGG's reference pathway by orthology. The organism may not use every step.
Class: Metabolism > Glycan biosynthesis and metabolism

[KDO2-lipid A biosynthesis, Raetz pathway, LpxL-LpxM type (module M00060, complete in this genome)]
Step 1: UDP-N-acetyl-alpha-D-glucosamine => UDP-3-O-(3-hydroxytetradecanoyl)-N-acetylglucosamine. (3R)-3-Hydroxytetradecanoyl-[acyl-carrier protein] + UDP-N-acetyl-alpha-D-glucosamine <=> Acyl-carrier protein + UDP-3-O-(3-hydroxytetradecanoyl)-N-acetylglucosamine (R04567, EC 2.3.1.129). Catalysed by UDP-N-acetylglucosamine acyltransferase: D782_3690.
Step 2: UDP-3-O-(3-hydroxytetradecanoyl)-N-acetylglucosamine => UDP-3-O-(3-hydroxytetradecanoyl)-D-glucosamine. UDP-3-O-(3-hydroxytetradecanoyl)-N-acetylglucosamine + H2O <=> UDP-3-O-(3-hydroxytetradecanoyl)-D-glucosamine + Acetate (R04587, EC 3.5.1.108). Catalysed by UDP-3-O-[3-hydroxymyristoyl] N-acetylglucosamine deacetylase: D782_3774.
Step 3: UDP-3-O-(3-hydroxytetradecanoyl)-D-glucosamine => UDP-2,3-bis(3-hydroxytetradecanoyl)glucosamine. UDP-3-O-(3-hydroxytetradecanoyl)-D-glucosamine + (3R)-3-Hydroxytetradecanoyl-[acyl-carrier protein] <=> UDP-2,3-bis(3-hydroxytetradecanoyl)glucosamine + Acyl-carrier protein (R04550, EC 2.3.1.191). Catalysed by UDP-3-O-[3-hydroxymyristoyl] glucosamine N-acyltransferase: D782_3692.
Step 4: UDP-2,3-bis(3-hydroxytetradecanoyl)glucosamine => Lipid X. UDP-2,3-bis(3-hydroxytetradecanoyl)glucosamine + H2O <=> UMP + Lipid X (R04549, EC 3.6.1.54). Catalysed by UDP-2,3-diacylglucosamine hydrolase: D782_3314.
Step 5: UDP-2,3-bis(3-hydroxytetradecanoyl)glucosamine + Lipid X => Lipid A disaccharide. UDP-2,3-bis(3-hydroxytetradecanoyl)glucosamine + Lipid X <=> UDP + Lipid A disaccharide (R04606, EC 2.4.1.182). Catalysed by lipid-A-disaccharide synthase: D782_3689.
Step 6: Lipid A disaccharide => 2,3,2'3'-Tetrakis(3-hydroxytetradecanoyl)-D-glucosaminyl-1,6-beta-D-glucosamine 1,4'-bisphosphate. ATP + Lipid A disaccharide <=> ADP + 2,3,2'3'-Tetrakis(3-hydroxytetradecanoyl)-D-glucosaminyl-1,6-beta-D-glucosamine 1,4'-bisphosphate (R04657, EC 2.7.1.130). Catalysed by tetraacyldisaccharide 4'-kinase: D782_2896.
Step 7: 2,3,2'3'-Tetrakis(3-hydroxytetradecanoyl)-D-glucosaminyl-1,6-beta-D-glucosamine 1,4'-bisphosphate => 3-Deoxy-D-manno-octulosonyl-lipid IV(A). 2,3,2'3'-Tetrakis(3-hydroxytetradecanoyl)-D-glucosaminyl-1,6-beta-D-glucosamine 1,4'-bisphosphate + CMP-3-deoxy-D-manno-octulosonate <=> 3-Deoxy-D-manno-octulosonyl-lipid IV(A) + CMP (R04658, EC 2.4.99.12). Catalysed by 3-deoxy-D-manno-octulosonic-acid transferase: D782_0093.
Step 8: 3-Deoxy-D-manno-octulosonyl-lipid IV(A) => KDO2-lipid IVA. 3-Deoxy-D-manno-octulosonyl-lipid IV(A) + CMP-3-deoxy-D-manno-octulosonate <=> KDO2-lipid IVA + CMP (R05074, EC 2.4.99.13). Catalysed by 3-deoxy-D-manno-octulosonic-acid transferase: D782_0093.
Step 9: KDO2-lipid IVA => Lauroyl-KDO2-lipid IV(A). Dodecanoyl-[acyl-carrier protein] + KDO2-lipid IVA <=> Lauroyl-KDO2-lipid IV(A) + Acyl-carrier protein (R05146, EC 2.3.1.241). Catalysed by Kdo2-lipid IVA lauroyltransferase/acyltransferase: D782_2690.
Step 10: Lauroyl-KDO2-lipid IV(A) => KDO2-lipid A. Tetradecanoyl-[acp] + Lauroyl-KDO2-lipid IV(A) <=> KDO2-lipid A + Acyl-carrier protein (R05075, EC 2.3.1.243). Catalysed by lauroyl-Kdo2-lipid IVA myristoyltransferase: D782_1783.

[Further reactions]
  1-Dephospho-KDO2-lipid A => 1-PEtN-KDO2-lipid A. Phosphatidylethanolamine + 1-Dephospho-KDO2-lipid A <=> Diacylglycerol + 1-PEtN-KDO2-lipid A (R12202, EC 2.7.8.43). Catalysed by lipid A ethanolaminephosphotransferase: D782_3067.
  Undecaprenyl phosphate alpha-L-Ara4N + 2,3,2'3'-Tetrakis(3-hydroxytetradecanoyl)-D-glucosaminyl-1,6-beta-D-glucosamine 1,4'-bisphosphate => Lipid IIA. Undecaprenyl phosphate alpha-L-Ara4N + 2,3,2'3'-Tetrakis(3-hydroxytetradecanoyl)-D-glucosaminyl-1,6-beta-D-glucosamine 1,4'-bisphosphate <=> Lipid IIA + di-trans,poly-cis-Undecaprenyl phosphate (R09773, EC 2.4.2.43). Catalysed by 4-amino-4-deoxy-L-arabinose transferase: D782_1297.
  Lipid IIA => Lipid IIB. Palmitoylphosphatidylcholine + Lipid IIA <=> 2-Acyl-sn-glycero-3-phosphocholine + Lipid IIB (R12206, EC 2.3.1.251). Catalysed by lipid IVA palmitoyltransferase: D782_3218.
  2,3,2'3'-Tetrakis(3-hydroxytetradecanoyl)-D-glucosaminyl-1,6-beta-D-glucosamine 1,4'-bisphosphate => Lipid IVB. Palmitoylphosphatidylcholine + 2,3,2'3'-Tetrakis(3-hydroxytetradecanoyl)-D-glucosaminyl-1,6-beta-D-glucosamine 1,4'-bisphosphate <=> 2-Acyl-sn-glycero-3-phosphocholine + Lipid IVB (R12187, EC 2.3.1.251). Catalysed by lipid IVA palmitoyltransferase: D782_3218.
  Undecaprenyl phosphate alpha-L-Ara4N + Lipid IVB => Lipid IIB. Undecaprenyl phosphate alpha-L-Ara4N + Lipid IVB <=> Lipid IIB + di-trans,poly-cis-Undecaprenyl phosphate (R12207, EC 2.4.2.43). Catalysed by 4-amino-4-deoxy-L-arabinose transferase: D782_1297.
  Deacyl-lipid IVA => Deacyl-lipid IVB. Palmitoylphosphatidylcholine + Deacyl-lipid IVA <=> 2-Acyl-sn-glycero-3-phosphocholine + Deacyl-lipid IVB (R12200, EC 2.3.1.251). Catalysed by lipid IVA palmitoyltransferase: D782_3218.
  KDO2-lipid IVA => (9Z)-Hexadec-9-enoyl-KDO2-lipid IV(A). Hexadecenoyl-[acyl-carrier protein] + KDO2-lipid IVA <=> (9Z)-Hexadec-9-enoyl-KDO2-lipid IV(A) + Acyl-carrier protein (R10906, EC 2.3.1.242). Catalysed by KDO2-lipid IV(A) palmitoleoyltransferase: D782_1803.
  (9Z)-Hexadec-9-enoyl-KDO2-lipid IV(A) => Palmitoleoyl-myristoyl-KDO2-lipid A. Tetradecanoyl-[acp] + (9Z)-Hexadec-9-enoyl-KDO2-lipid IV(A) <=> Palmitoleoyl-myristoyl-KDO2-lipid A + Acyl-carrier protein (R12197, EC 2.3.1.243). Catalysed by lauroyl-Kdo2-lipid IVA myristoyltransferase: D782_1783.
  Undecaprenyl phosphate alpha-L-Ara4N + KDO2-lipid A => alpha-Kdo-(2->4)-alpha-Kdo-(2->6)-[4-P-L-Ara4N]-lipid A. KDO2-lipid A + Undecaprenyl phosphate alpha-L-Ara4N <=> alpha-Kdo-(2->4)-alpha-Kdo-(2->6)-[4-P-L-Ara4N]-lipid A + di-trans,poly-cis-Undecaprenyl phosphate (R09781, EC 2.4.2.43). Catalysed by 4-amino-4-deoxy-L-arabinose transferase: D782_1297.
  KDO2-lipid A => KDO2-lipid A 1-diphosphate. di-trans,poly-cis-Undecaprenyl diphosphate + KDO2-lipid A <=> di-trans,poly-cis-Undecaprenyl phosphate + KDO2-lipid A 1-diphosphate (R11186, EC 2.7.4.29). Catalysed by Kdo2-lipid A phosphotransferase: D782_1451.
  KDO2-lipid A => PEtN-KDO2-lipid A. Phosphatidylethanolamine + KDO2-lipid A <=> 1,2-Diacyl-sn-glycerol + PEtN-KDO2-lipid A (R11204, EC 2.7.8.42). Catalysed by KDO II ethanolaminephosphotransferase: D782_0188.
  KDO2-lipid A => KDO2-lipid A 1-(2-aminoethyl diphosphate). Phosphatidylethanolamine + KDO2-lipid A <=> Diacylglycerol + KDO2-lipid A 1-(2-aminoethyl diphosphate) (R11555, EC 2.7.8.43). Catalysed by lipid A ethanolaminephosphotransferase: D782_3067.
  KDO2-lipid A 1-(2-aminoethyl diphosphate) => KDO2-lipid A 1,4'-bis(2-aminoethyl diphosphate). Phosphatidylethanolamine + KDO2-lipid A 1-(2-aminoethyl diphosphate) <=> Diacylglycerol + KDO2-lipid A 1,4'-bis(2-aminoethyl diphosphate) (R11557, EC 2.7.8.43). Catalysed by lipid A ethanolaminephosphotransferase: D782_3067.
  KDO2-lipid A => C16-KDO2-lipid A. Palmitoylphosphatidylcholine + KDO2-lipid A <=> 2-Acyl-sn-glycero-3-phosphocholine + C16-KDO2-lipid A (R12211, EC 2.3.1.251). Catalysed by lipid IVA palmitoyltransferase: D782_3218.
  Octadecanoyl-[acyl-carrier protein] + H. pylori KDO2-lipid IVA <=> Stearoyl-KDO2-lipid IVA + Acyl-carrier protein (R12193, EC 2.3.1.-). Catalysed by Kdo2-lipid IVA lauroyltransferase/acyltransferase: D782_2690.
  3-Deoxy-D-manno-octulosonyl-lipid IV(A) + CMP-3-deoxy-D-manno-octulosonate <=> Di[3-deoxy-D-manno-octulosonyl]-lipid IV(A) + CMP (R06285, EC 2.4.99.13). Catalysed by 3-deoxy-D-manno-octulosonic-acid transferase: D782_0093.

[Other genes on the map]
  D782_0103: lipopolysaccharide heptosyltransferase I [K02841; EC 2.4.99.23]
  D782_0104: lipopolysaccharide heptosyltransferase II [K02843; EC 2.4.99.24]
  D782_0096: Lipopolysaccharide kinase (Kdo/WaaP) family [K02848; EC 2.7.1.235]
  D782_4407: putative membrane-associated, metal-dependent hydrolase [K19353; EC 2.7.8.-]
  D782_0094: lipopolysaccharide heptosyltransferase III, putative [K02849; EC 2.4.99.25]
  D782_0108: glycosyl transferase [K19354; EC 2.4.1.-]
  D782_0099: Mn2+-dependent serine/threonine protein kinase [K02850; EC 2.7.1.-]
  D782_0100: hypothetical protein [K12981; EC 2.4.99.-]
  D782_0095: glycosyltransferase [K02844; EC 2.4.1.-]
  D782_3251: glycosyltransferase [K02840; EC 2.4.1.-]
  D782_0098: LPS:glycosyltransferase [K03276; EC 2.4.1.-]
  D782_0101: glycosyltransferase [K03280; EC 2.4.1.56]
  D782_0097: LPS:glycosyltransferase [K03278; EC 2.4.1.44]
  D782_0102: lipid A core-O-antigen ligase-like enyme [K02847; EC 2.4.99.26]

[Modules complete in this genome]
  KDO2-lipid A biosynthesis, Raetz pathway, LpxL-LpxM type (M00060)
